One subsystem of KBase model GCF_000023265.1, a genome-scale metabolic model of Acidimicrobium ferrooxidans DSM 10331: 6 reactions and 5 genes.
The model file names no subsystems; reactions are grouped by the subsystem or pathway that their identifiers have in BiGG, VMH, KEGG or MetaCyc, so a group may be only a fragment of its pathway.

1. hydrogen-peroxide:hydrogen-peroxide oxidoreductase, EC 1.11.1.21, 1.11.1.6
   2 H2O2 -> 2 H2O + O2  (cytosol)
   Genes: AFER_RS01530

2. Formate:NAD+ oxidoreductase, EC 1.17.1.9, 1.2.1.2
   NAD + Formate -> NADH + CO2  (cytosol)
   Genes: AFER_RS04240 or AFER_RS04305

3. glycolaldehyde:NAD+ oxidoreductase, EC 1.2.1.21
   H2O + NAD + Glycolaldehyde -> NADH + 2 H+ + Glycolate  (cytosol)

4. Glycolate:oxygen 2-oxidoreductase, EC 1.1.3.15
   O2 + Glycolate -> H2O2 + Glyoxalate  (cytosol)
   Genes: AFER_RS07015 and AFER_RS10375

5. glyoxylate carboxy-lyase (dimerizing; tartronate-semialdehyde-forming), EC 4.1.1.47
   2 Glyoxalate + H+ -> CO2 + Tartronate semialdehyde  (cytosol)

6. (R)-Glycerate:NAD+ oxidoreductase, EC 1.1.1.60
   NADH + H+ + Tartronate semialdehyde -> NAD + Glycerate  (cytosol)

Subsystem: Glyoxylate and dicarboxylate metabolism